One subsystem of AGORA2 Salmonella enterica subsp enterica serovar Enteritidis str 648901 6 18, a genome-scale metabolic model of Salmonella enterica subsp enterica serovar Enteritidis str 648901 6 18, version 2.01: 4 reactions and 10 genes.

1. Retinol Dehydrogenase (All-Trans), EC 1.1.1.1, 1.1.1.105
   NAD+ + All-trans-Retinol ⇌ H+ + NADH + All-trans-Retinal  (cytosol)
   Genes: WP_000152558.1 or SEEE1616_RS28145 or SEEE1616_RS33230 or WP_000645184.1 or WP_000864924.1 or SEEE1616_RS45100

2. Retinol Isomerase (11-Cis), EC 5.2.1.7
   All-trans-Retinol ⇌ 11-cis-retinol  (cytosol)
   Genes: WP_001216335.1

3. Long-Chain-Alcohol O-Fatty-Acyltransferase, EC 2.3.1.75, 2.3.1.76, 2.3.1.135
   Palmitoyl-CoA (n-C16:0CoA) + 11-cis-retinol ⇌ 11-Cis-Retinyl-Palmitate + CoA  (cytosol)
   Genes: WP_000086692.1 or WP_000582935.1 or SEEE1616_RS44315

4. Acyl-CoA:retinol O-acyltransferase
   Acyl coenzyme A + All-trans-Retinol ⇌ Retinyl Ester + CoA + H+  (cytosol)
   Genes: SEEE1616_RS44315 or WP_000582935.1 or WP_000086692.1

Subsystem: Vitamin A metabolism